# Cardiolipin Biosynthesis CL(i-13:0/14:0/i-14:0/i-18:0) (SMP0310655, PW316312)

Organism: Mus musculus
Category: Metabolite Pathway / Metabolic
Propagated by homology from PW233260

## Reactions among these elements
1. Dihydroxyacetone phosphate + NADH => Glycerol 3-phosphate + NAD; catalyst: Glycerol-3-phosphate dehydrogenase [NAD(+)], cytoplasmic (Gpd1)
2. Isotridecanoyl-CoA + Glycerol 3-phosphate => Coenzyme A + LysoPA(i-13:0/0:0); catalyst: Glycerol-3-phosphate acyltransferase

## Proteins
Glycerol-3-phosphate dehydrogenase [NAD(+)], cytoplasmic (Gpd1, P13707); Glycerol-3-phosphate dehydrogenase [NAD(+)], cytoplasmic (Gpd1, Q5DTS5); 1-Acyl-sn-glycerol-3-phosphate acyltransferase epsilon (Agpat5, Q9D1E8); 1-acyl-sn-glycerol-3-phosphate acyltransferase epsilon (Agpat5, Q8CGN6); Phosphatidate cytidylyltransferase 2 (Cds2, Q99L43); Phosphatidate cytidylyltransferase 2 (Cds2, Q6NSU1); CDP-diacylglycerol--glycerol-3-phosphate 3-phosphatidyltransferase, mitochondrial (Pgs1, Q8BHF7); CDP-diacylglycerol--glycerol-3-phosphate 3-phosphatidyltransferase, mitochondrial (Pgs1, Q8R4R7); Phosphatidylglycerophosphatase and protein-tyrosine phosphatase 1 (Ptpmt1, Q66GT5); Phosphatidylglycerophosphatase and protein-tyrosine phosphatase 1 (Ptpmt1, Q9D622); Glycerol-3-phosphate acyltransferase; Cardiolipin synthase

## Genes in the diagram
Gpam, Crls1

## Metabolites
CDP-DG(i-14:0/i-18:0); Coenzyme A; Cytidine monophosphate; Cytidine triphosphate; Dihydroxyacetone phosphate; Glycerol 3-phosphate; Hydrogen Ion; Isotridecanoyl-CoA; LysoPA(i-13:0/0:0); NAD; NADH; PG(16:0/16:0); Phosphate; Pyrophosphate; Tetradecanoyl-CoA ; Water

## Summary
Cardiolipin (CL) is an important component of the inner mitochondrial membrane where it constitutes about 20% of the total lipid composition. It is essential for the optimal function of numerous enzymes that are involved in mitochondrial energy metabolism (Wikipedia). Cardiolipin biosynthesis occurs mainly in the mitochondria, but there also exists an alternative synthesis route for CDP-diacylglycerol that takes place in the endoplasmic reticulum. This second route may supplement this pathway. All membrane-localized enzymes are coloured dark green in the image. First, dihydroxyacetone phosphate (or glycerone phosphate) from glycolysis is used by the cytosolic enzyme glycerol-3-phosphate dehydrogenase [NAD(+)] to synthesize sn-glycerol 3-phosphate. Second, the mitochondrial outer membrane enzyme glycerol-3-phosphate acyltransferase esterifies an acyl-group to the sn-1 position of sn-glycerol 3-phosphate to form 1-acyl-sn-glycerol 3-phosphate (lysophosphatidic acid or LPA). Third, the enzyme 1-acyl-sn-glycerol-3-phosphate acyltransferase converts LPA into phosphatidic acid (PA or 1,2-diacyl-sn-glycerol 3-phosphate) by esterifying an acyl-group to the sn-2 position of the glycerol backbone. PA is then transferred to the inner mitochondrial membrane to continue cardiolipin synthesis. Fourth, magnesium-dependent phosphatidate cytidylyltransferase catalyzes the conversion of PA into CDP-diacylglycerol. Fifth, CDP-diacylglycerol--glycerol-3-phosphate 3-phosphatidyltransferase synthesizes phosphatidylglycerophosphate (PGP). Sixth, phosphatidylglycerophosphatase and protein-tyrosine phosphatase dephosphorylates PGP to form phosphatidylglycerol (PG). Last, cardiolipin synthase catalyzes the synthesis of cardiolipin by transferring a phosphatidyl group from a second CDP-diacylglycerol to PG. It requires a divalent metal cation cofactor.

## References
PMID 3027100, PMID 3755721, PMID 3015943, PMID 1721057, PMID 16682971, PMID 16141072